One subsystem of Lactobacillus rhamnosus strain Lrh15 (Tjmoutinho/Lactobacillus), a genome-scale metabolic model of Lacticaseibacillus rhamnosus: 3 reactions and 6 genes.
The model file names no subsystems; reactions are grouped by the subsystem or pathway that their identifiers have in BiGG, VMH, KEGG or MetaCyc, so a group may be only a fragment of its pathway.

1. Sedoheptulose 1,7-bisphosphate D-glyceraldehyde-3-phosphate-lyase, EC 4.1.2.-, 4.1.2.13
   Sedoheptulose 1,7-bisphosphate <=> Glycerone-phosphate + D-Erythrose4-phosphate  (cytosol)
   Genes: 47715_._147_._peg_._1128 or 47715_._147_._peg_._1279 or 47715_._147_._peg_._417 or 47715_._147_._peg_._423

2. Sedoheptulose 1,7-bisphosphate 1-phosphohydrolase, EC 3.1.3.11, 3.1.3.37
   H2O + Sedoheptulose 1,7-bisphosphate => Phosphate + Sedoheptulose7-phosphate  (cytosol)
   Genes: 47715_._147_._peg_._2302

3. D-fructose-6-phosphate D-erythrose-4-phosphate-lyase (adding phosphate; acetyl-phosphate-forming), EC 4.1.2.22
   Phosphate + D-fructose-6-phosphate => H2O + Acetylphosphate + D-Erythrose4-phosphate  (cytosol)
   Genes: 47715_._147_._peg_._952

Genes: 47715_._147_._peg_._1128, 47715_._147_._peg_._1279, 47715_._147_._peg_._417, 47715_._147_._peg_._423, 47715_._147_._peg_._2302, 47715_._147_._peg_._952

Subsystem: Carbon fixation in photosynthetic organisms